One subsystem of Path2Models BMID000000140779, a genome-scale metabolic model of Shewanella halifaxensis (strain HAW-EB4): 28 reactions and 106 genes.
The model assigns no subsystems; reactions are grouped by the KEGG pathway of their KEGG reaction, so a group may be only a fragment of its pathway. Arrows are two-way because the pipeline did not curate directions.

1. Succinate:CoA ligase (ADP-forming), EC 6.2.1.4, 6.2.1.5
   ADP + phosphate + succinyl-CoA(5-) <-> CoA + succinate(2-) + ATP  (intracellular)
   Genes: Shal_2486 or Shal_2487

2. Succinate:(acceptor) oxidoreductase, EC 1.3.5.1, 1.3.99.1
   H(+) + succinate(2-) + FAD <-> H(+) + FADH2 + fumarate(2-)  (intracellular)
   Genes: Shal_0776 or Shal_2490 or Shal_2491 or Shal_2492 or Shal_2493 or Shal_2847 or Shal_3896 or Shal_3897 or Shal_3898 or Shal_3899

3. (S)-malate hydro-lyase (fumarate-forming), EC 4.2.1.2
   H2O + fumarate(2-) <-> (S)-malate  (intracellular)
   Genes: Shal_2256 or MetaCyc_GH1X_2342_MONOMER

4. (S)-malate:NAD+ oxidoreductase, EC 1.1.1.299, 1.1.1.37, 1.1.1.38
   H(+) + NADH(2-) + oxaloacetate <-> NAD(+) + (S)-malate  (intracellular)
   Genes: Shal_0903 or MetaCyc_GH1X_1407_MONOMER

5. succinyl-CoA:malate CoA-transferase, EC 2.8.3.-
   succinyl-CoA(5-) + (S)-malate <-> (S)-malyl-CoA + succinate(2-)  (intracellular)
   Genes: Shal_2486 or Shal_2487

6. (S)-3-Hydroxybutanoyl-CoA:NAD+ oxidoreductase, EC 1.1.1.157, 1.1.1.211, 1.1.1.35
   H(+) + NADH(2-) + acetoacetyl-CoA(4-) <-> (S)-3-hydroxybutanoyl-CoA(4-) + NAD(+)  (intracellular)
   Genes: Shal_0016 or Shal_2670

7. (S)-3-Hydroxybutanoyl-CoA hydro-lyase, EC 4.2.1.-, 4.2.1.116, 4.2.1.17, 4.2.1.55
   H2O + crotonoyl-CoA(4-) <-> (S)-3-hydroxybutanoyl-CoA(4-)  (intracellular)
   Genes: Shal_0016 or Shal_2127 or Shal_2129 or Shal_2670 or MetaCyc_GH1X_2193_MONOMER or MetaCyc_GH1X_2212_MONOMER or MetaCyc_GH1X_2214_MONOMER or MetaCyc_GH1X_2227_MONOMER or MetaCyc_GH1X_2974_MONOMER or MetaCyc_GH1X_2975_MONOMER or MetaCyc_GH1X_2991_MONOMER or MetaCyc_GH1X_3004_MONOMER or MetaCyc_GH1X_3784_MONOMER or MetaCyc_GH1X_3917_MONOMER

8. 5-methyltetrahydrofolate:NAD+ oxidoreductase, EC 1.5.1.20
   H(+) + NADH(2-) + (6R)-5,10-methylenetetrahydrofolate <-> 5-methyltetrahydrofolate(2-) + NAD(+)  (intracellular)
   Genes: Shal_0624 or MetaCyc_GH1X_639_MONOMER

9. isocitrate hydro-lyase (cis-aconitate-forming), EC 4.2.1.3
   H2O + cis-aconitate(3-) <-> isocitrate(3-)  (intracellular)
   Genes: Shal_0482 or Shal_1963

10. Isocitrate:NADP+ oxidoreductase (decarboxylating), EC 1.1.1.42
   CO(2) + 2-oxoglutarate + NADPH <-> NADP(+) + isocitrate(3-)  (intracellular)
   Genes: Shal_1718 or Shal_3069

11. 3-oxopropanoate:NADP+ oxidoreductase (CoA-malonylating), EC 1.2.1.-, 1.2.1.18, 1.2.1.75
   H(+) + malonyl-CoA(5-) + NADPH <-> CoA + 3-oxopropanoate + NADP(+)  (intracellular)
   Genes: Shal_0985 or Shal_2877

12. 5,10-methylenetetrahydrofolate:NADP+ oxidoreductase, EC 1.5.1.5
   (6R)-5,10-methylenetetrahydrofolate + NADP(+) <-> (6R)-5,10-methenyltetrahydrofolate + NADPH  (intracellular)
   Genes: Shal_2770 or MetaCyc_GH1X_2870_MONOMER

13. 5,10-Methenyltetrahydrofolate 5-hydrolase (decyclizing), EC 3.5.4.9, 6.3.4.3
   H2O + (6R)-5,10-methenyltetrahydrofolate <-> H(+) + 10-formyltetrahydrofolate(2-)  (intracellular)
   Genes: Shal_2770 or MetaCyc_GH1X_2870_MONOMER

14. Formate:tetrahydrofolate ligase (ADP-forming), EC 3.5.4.9, 6.3.4.3
   ATP + formate + (6S)-5,6,7,8-tetrahydrofolate <-> 10-formyltetrahydrofolate(2-) + ADP + phosphate  (intracellular)
   Genes: Shal_3806 or Shal_0488 or Shal_0924 or Shal_1679 or MetaCyc_GH1X_3929_MONOMER

15. formate:NADP+ oxidoreductase, EC 1.2.1.2, 1.2.1.43
   formate + NADP(+) <-> CO(2) + NADPH  (intracellular)
   Genes: Shal_0105 or Shal_0106 or Shal_0107 or Shal_0109 or Shal_0110 or Shal_0111 or Shal_0113 or Shal_0114 or Shal_0115 or Shal_0492 or Shal_0493 or Shal_0494 or Shal_0495 or Shal_0662 or Shal_0807 or Shal_1410 or Shal_4014 or Shal_4023 or MetaCyc_GH1X_103_MONOMER or MetaCyc_GH1X_111_MONOMER or MetaCyc_GH1X_115_MONOMER or MetaCyc_GH1X_119_MONOMER or MetaCyc_GH1X_503_MONOMER or MetaCyc_GH1X_504_MONOMER or MetaCyc_GH1X_677_MONOMER or MetaCyc_GH1X_823_MONOMER or MetaCyc_GH1X_1441_MONOMER or MetaCyc_GH1X_4146_MONOMER or MetaCyc_GH1X_4155_MONOMER

16. phosphate:oxaloacetate carboxy-lyase (adding phosphate;phosphoenolpyruvate-forming), EC 4.1.1.31
   H(+) + oxaloacetate + phosphate <-> CO(2) + H2O + phosphoenolpyruvate  (intracellular)
   Genes: Shal_4095 or Shal_4178

17. pyruvate:ferredoxin 2-oxidoreductase (CoA-acetylating), EC 1.2.7.-, 1.2.7.1
   H(+) + CO(2) + reduced ferredoxin + acetyl-CoA(4-) <-> CoA + oxidized ferredoxin + pyruvate  (intracellular)
   Genes: Shal_0476 or Shal_0477 or Shal_0478 or Shal_2592 or Shal_0641

18. 2-oxoglutarate:ferredoxin oxidoreductase (decarboxylating), EC 1.2.7.3
   2 H(+) + CO(2) + 2 reduced ferredoxin + succinyl-CoA(5-) <-> CoA + 2 oxidized ferredoxin + 2-oxoglutarate  (intracellular)
   Genes: Shal_0478 or Shal_2488 or Shal_2489

19. ATP:pyruvate,water phosphotransferase, EC 2.7.9.2
   H2O + pyruvate + ATP <-> 2 H(+) + AMP + phosphoenolpyruvate + phosphate  (intracellular)
   Genes: Shal_1705 or Shal_1947 or MetaCyc_GH1X_1764_MONOMER

20. Pyruvate:carbon-dioxide ligase (ADP-forming), EC 6.4.1.1
   pyruvate + ATP + bicarbonate <-> H(+) + oxaloacetate + ADP + phosphate  (intracellular)
   Genes: Shal_1235 or Shal_1236 or Shal_1237 or MetaCyc_GH1X_3005_MONOMER

21. acetyl-CoA:oxaloacetate C-acetyltransferase [(pro-S)-carboxymethyl-forming, ADP-phosphorylating], EC 2.3.3.8, 4.1.3.6
   CoA + citrate + ATP <-> acetyl-CoA(4-) + oxaloacetate + ADP + phosphate  (intracellular)
   Genes: Shal_2494

22. Acetate:CoA ligase (AMP-forming), EC 6.2.1.1
   diphosphate(3-) + AMP + acetyl-CoA(4-) <-> CoA + acetate + ATP  (intracellular)
   Genes: Shal_1697 or MetaCyc_GH1X_1756_MONOMER

23. ATP:acetate phosphotransferase, EC 2.7.2.1, 2.7.2.15
   acetyl phosphate(2-) + ADP <-> acetate + ATP  (intracellular)
   Genes: Shal_2595 or MetaCyc_GH1X_2691_MONOMER or MetaCyc_GH1X_2834_MONOMER

24. Acetyl-CoA:acetyl-CoA C-acetyltransferase, EC 2.3.1.16, 2.3.1.9
   CoA + acetoacetyl-CoA(4-) <-> 2 acetyl-CoA(4-)  (intracellular)
   Genes: Shal_2132 or Shal_2141 or Shal_2748 or Shal_2878

25. acetyl-CoA:phosphate acetyltransferase, EC 2.3.1.8
   CoA + acetyl phosphate(2-) <-> acetyl-CoA(4-) + phosphate  (intracellular)
   Genes: Shal_2596 or MetaCyc_GH1X_2692_MONOMER or MetaCyc_GH1X_2833_MONOMER

26. Acetyl-CoA:carbon-dioxide ligase (ADP-forming), EC 6.4.1.2
   H(+) + malonyl-CoA(5-) + ADP + phosphate <-> acetyl-CoA(4-) + ATP + bicarbonate  (intracellular)
   Genes: Shal_0595

27. citrate hydro-lyase (cis-aconitate-forming), EC 4.2.1.3, 4.2.1.4
   H2O + cis-aconitate(3-) <-> citrate  (intracellular)
   Genes: Shal_0482 or Shal_1963 or MetaCyc_GH1X_491_MONOMER or MetaCyc_GH1X_2037_MONOMER

28. 3-Hydroxypropionyl-CoA hydro-lyase, EC 4.2.1.116, 4.2.1.17
   H2O + acryloyl-CoA(4-) <-> 3-hydroxypropanoyl-CoA(4-)  (intracellular)
   Genes: Shal_0016 or Shal_2127 or Shal_2129 or Shal_2670

Genes: Shal_1697, MetaCyc_GH1X_1756_MONOMER, Shal_2486, Shal_2487, Shal_2256, MetaCyc_GH1X_2342_MONOMER, Shal_0482, Shal_1963, MetaCyc_GH1X_491_MONOMER, MetaCyc_GH1X_2037_MONOMER, Shal_0903, MetaCyc_GH1X_1407_MONOMER, Shal_0016, Shal_2670, Shal_2127, Shal_2129, MetaCyc_GH1X_2193_MONOMER, MetaCyc_GH1X_2212_MONOMER, MetaCyc_GH1X_2214_MONOMER, MetaCyc_GH1X_2227_MONOMER, MetaCyc_GH1X_2974_MONOMER, MetaCyc_GH1X_2975_MONOMER, MetaCyc_GH1X_2991_MONOMER, MetaCyc_GH1X_3004_MONOMER, MetaCyc_GH1X_3784_MONOMER, MetaCyc_GH1X_3917_MONOMER, Shal_2132, Shal_2141, Shal_2748, Shal_2878, Shal_2596, MetaCyc_GH1X_2692_MONOMER, MetaCyc_GH1X_2833_MONOMER, Shal_2595, MetaCyc_GH1X_2691_MONOMER, MetaCyc_GH1X_2834_MONOMER, Shal_1718, Shal_3069, Shal_4095, Shal_4178, Shal_1705, Shal_1947, MetaCyc_GH1X_1764_MONOMER, Shal_0595, Shal_0985, Shal_2877, Shal_0776, Shal_2490, Shal_2491, Shal_2492, Shal_2493, Shal_2847, Shal_3896, Shal_3897, Shal_3898, Shal_3899, Shal_0624, MetaCyc_GH1X_639_MONOMER, Shal_2770, MetaCyc_GH1X_2870_MONOMER, Shal_3806, Shal_0488, Shal_0924, Shal_1679, MetaCyc_GH1X_3929_MONOMER, Shal_0476, Shal_0477, Shal_0478, Shal_2592, Shal_0641, Shal_2494, Shal_1235, Shal_1236, Shal_1237, MetaCyc_GH1X_3005_MONOMER, Shal_2488, Shal_2489, Shal_0105, Shal_0106, Shal_0107, Shal_0109, Shal_0110, Shal_0111, Shal_0113, Shal_0114, Shal_0115, Shal_0492, Shal_0493, Shal_0494, Shal_0495, Shal_0662, Shal_0807, Shal_1410, Shal_4014, Shal_4023, MetaCyc_GH1X_103_MONOMER, MetaCyc_GH1X_111_MONOMER, MetaCyc_GH1X_115_MONOMER, MetaCyc_GH1X_119_MONOMER, MetaCyc_GH1X_503_MONOMER, MetaCyc_GH1X_504_MONOMER, MetaCyc_GH1X_677_MONOMER, MetaCyc_GH1X_823_MONOMER, MetaCyc_GH1X_1441_MONOMER, MetaCyc_GH1X_4146_MONOMER, MetaCyc_GH1X_4155_MONOMER

Subsystem: Carbon fixation pathways in prokaryotes